Cardiolipin Biosynthesis CL(i-12:0/i-15:0/i-24:0/i-18:0) (SMP0052349, PW053257)

Organism: Homo sapiens
Category: Disease

Summary:
Cardiolipin (CL) is an important component of the inner mitochondrial membrane where it constitutes about 20% of the total lipid composition. It is essential for the optimal function of numerous enzymes that are involved in mitochondrial energy metabolism. (Wikipedia) Cardiolipin biosynthesis occurs mainly in the mitochondria, but there also exists an alternative synthesis route for CDP-diacylglycerol that takes place in the endoplasmic reticulum. This second route may supplement this pathway. All membrane-localized enzymes are coloured dark green in the image. First, dihydroxyacetone phosphate (or glycerone phosphate) from glycolysis is used by the cytosolic enzyme glycerol-3-phosphate dehydrogenase [NAD(+)] to synthesize sn-glycerol 3-phosphate. Second, the mitochondrial outer membrane enzyme glycerol-3-phosphate acyltransferase esterifies an acyl-group to the sn-1 position of sn-glycerol 3-phosphate to form 1-acyl-sn-glycerol 3-phosphate (lysophosphatidic acid or LPA). Third, the enzyme 1-acyl-sn-glycerol-3-phosphate acyltransferase converts LPA into phosphatidic acid (PA or 1,2-diacyl-sn-glycerol 3-phosphate) by esterifying an acyl-group to the sn-2 position of the glycerol backbone. PA is then transferred to the inner mitochondrial membrane to continue cardiolipin synthesis. Fourth, magnesium-dependent phosphatidate cytidylyltransferase catalyzes the conversion of PA into CDP-diacylglycerol. Fifth, CDP-diacylglycerol--glycerol-3-phosphate 3-phosphatidyltransferase synthesizes phosphatidylglycerophosphate (PGP). Sixth, phosphatidylglycerophosphatase and protein-tyrosine phosphatase dephosphorylates PGP to form phosphatidylglycerol (PG). Last, cardiolipin synthase catalyzes the synthesis of cardiolipin by transferring a phosphatidyl group from a second CDP-diacylglycerol to PG. It requires a divalent metal cation cofactor. Newly synthesized cardiolipins undergo remodeling, a process carried out by the enzyme tafazzin. A mutated tafazzin gene disrupts this post-synthetic remodeling and causes Barth syndrome (BTHS), an X-linked human disease (PMID: 16973164). BTHS patients seem to lack acyl specificity and consequently, many potential cardiolipin species can exist (PMID: 16226238).

Proteins:
Phosphatidate cytidylyltransferase 2 (CDS2, O95674); Cardiolipin synthase (CRLS1, Q9UJA2); CDP-diacylglycerol--glycerol-3-phosphate 3-phosphatidyltransferase, mitochondrial (PGS1, Q32NB8); Glycerol-3-phosphate acyltransferase 1, mitochondrial (GPAM, Q9HCL2); Glycerol-3-phosphate dehydrogenase [NAD(+)], cytoplasmic (GPD1, P21695); Phosphatidylglycerophosphatase and protein-tyrosine phosphatase 1 (PTPMT1, Q8WUK0); 1-acyl-sn-glycerol-3-phosphate acyltransferase epsilon (AGPAT5, Q9NUQ2)

Metabolites:
CDP-DG(i-12:0/i-15:0); CDP-DG(i-24:0/i-18:0); CL(i-12:0/i-15:0/i-24:0/i-18:0); Coenzyme A; Cytidine monophosphate; Cytidine triphosphate; Dihydroxyacetone phosphate; Glycerol 3-phosphate; Hydrogen Ion; Isododecanoyl-CoA; Isopentadecanoyl-CoA; LPA(i-12:0/0:0); NAD; NADH; PA(i-12:0/i-15:0); PG(i-12:0/i-15:0); PGP(i-12:0/i-15:0); Phosphate; Pyrophosphate; Water

Reactions and transport:
1. NADH + Dihydroxyacetone phosphate + Hydrogen Ion => NAD + Glycerol 3-phosphate; catalyst: Glycerol-3-phosphate dehydrogenase [NAD(+)], cytoplasmic (GPD1)
2. Isododecanoyl-CoA + Glycerol 3-phosphate => Coenzyme A + LPA(i-12:0/0:0); catalyst: Glycerol-3-phosphate acyltransferase 1, mitochondrial (GPAM)
3. LPA(i-12:0/0:0) + Isopentadecanoyl-CoA => Coenzyme A + PA(i-12:0/i-15:0); catalyst: 1-acyl-sn-glycerol-3-phosphate acyltransferase epsilon (AGPAT5)
4. Cytidine triphosphate + PA(i-12:0/i-15:0) => Pyrophosphate + CDP-DG(i-12:0/i-15:0); catalyst: Phosphatidate cytidylyltransferase 2 (CDS2); EC 2.7.7.41
5. Glycerol 3-phosphate + CDP-DG(i-12:0/i-15:0) => PGP(i-12:0/i-15:0) + Cytidine monophosphate; catalyst: CDP-diacylglycerol--glycerol-3-phosphate 3-phosphatidyltransferase, mitochondrial (PGS1); EC 2.7.8.5
6. PGP(i-12:0/i-15:0) + Water => PG(i-12:0/i-15:0) + Phosphate; catalyst: Phosphatidylglycerophosphatase and protein-tyrosine phosphatase 1 (PTPMT1)
7. CDP-DG(i-24:0/i-18:0) + PG(i-12:0/i-15:0) => Cytidine monophosphate + CL(i-12:0/i-15:0/i-24:0/i-18:0); catalyst: Cardiolipin synthase (CRLS1)

Linked pathways:
Glycolysis via Dihydroxyacetone phosphate

References:
PMID 16678169, PMID 21173190, PMID 22409430, PMID 18238778, PMID 16460752, PMID 24549054, PMID 7772607, PMID 14702039, PMID 17974005